# Cardiolipin Biosynthesis CL(i-15:0/i-17:0/i-17:0/a-21:0) (PW550142)

Organism: Mus musculus
Category: Metabolic
Propagated by homology from PW478063

## Summary
Cardiolipin (CL) is an important component of the inner mitochondrial membrane where it constitutes about 20% of the total lipid composition. It is essential for the optimal function of numerous enzymes that are involved in mitochondrial energy metabolism (Wikipedia). Cardiolipin biosynthesis occurs mainly in the mitochondria, but there also exists an alternative synthesis route for CDP-diacylglycerol that takes place in the endoplasmic reticulum. This second route may supplement this pathway. All membrane-localized enzymes are coloured dark green in the image. First, dihydroxyacetone phosphate (or glycerone phosphate) from glycolysis is used by the cytosolic enzyme glycerol-3-phosphate dehydrogenase [NAD(+)] to synthesize sn-glycerol 3-phosphate. Second, the mitochondrial outer membrane enzyme glycerol-3-phosphate acyltransferase esterifies an acyl-group to the sn-1 position of sn-glycerol 3-phosphate to form 1-acyl-sn-glycerol 3-phosphate (lysophosphatidic acid or LPA). Third, the enzyme 1-acyl-sn-glycerol-3-phosphate acyltransferase converts LPA into phosphatidic acid (PA or 1,2-diacyl-sn-glycerol 3-phosphate) by esterifying an acyl-group to the sn-2 position of the glycerol backbone. PA is then transferred to the inner mitochondrial membrane to continue cardiolipin synthesis. Fourth, magnesium-dependent phosphatidate cytidylyltransferase catalyzes the conversion of PA into CDP-diacylglycerol. Fifth, CDP-diacylglycerol--glycerol-3-phosphate 3-phosphatidyltransferase synthesizes phosphatidylglycerophosphate (PGP). Sixth, phosphatidylglycerophosphatase and protein-tyrosine phosphatase dephosphorylates PGP to form phosphatidylglycerol (PG). Last, cardiolipin synthase catalyzes the synthesis of cardiolipin by transferring a phosphatidyl group from a second CDP-diacylglycerol to PG. It requires a divalent metal cation cofactor.

## Proteins
Glycerol-3-phosphate dehydrogenase [NAD(+)], cytoplasmic (Gpd1, P13707); Glycerol-3-phosphate dehydrogenase [NAD(+)], cytoplasmic (Gpd1, Q5DTS5); 1-Acyl-sn-glycerol-3-phosphate acyltransferase epsilon (Agpat5, Q9D1E8); 1-acyl-sn-glycerol-3-phosphate acyltransferase epsilon (Agpat5, Q8CGN6); Phosphatidate cytidylyltransferase 2 (Cds2, Q99L43); Phosphatidate cytidylyltransferase 2 (Cds2, Q6NSU1); CDP-diacylglycerol--glycerol-3-phosphate 3-phosphatidyltransferase, mitochondrial (Pgs1, Q8BHF7); CDP-diacylglycerol--glycerol-3-phosphate 3-phosphatidyltransferase, mitochondrial (Pgs1, Q8R4R7); Phosphatidylglycerophosphatase and protein-tyrosine phosphatase 1 (Ptpmt1, Q66GT5); Phosphatidylglycerophosphatase and protein-tyrosine phosphatase 1 (Ptpmt1, Q9D622); Glycerol-3-phosphate acyltransferase; Cardiolipin synthase

## Genes in the diagram
Gpam, Crls1

## Metabolites
CDP-DG(i-15:0/i-17:0); CDP-DG(i-17:0/a-21:0); Coenzyme A; Cytidine monophosphate; Cytidine triphosphate; Dihydroxyacetone phosphate; Glycerol 3-phosphate; Hydrogen Ion; Isoheptadecanoyl-CoA; Isopentadecanoyl-CoA; LysoPA(i-15:0/0:0); NAD; NADH; PA(i-15:0/i-17:0); PG(16:0/16:0); Phosphate; Pyrophosphate; Water

## Reactions among these elements
1. Dihydroxyacetone phosphate + NADH => Glycerol 3-phosphate + NAD; catalysed by Glycerol-3-phosphate dehydrogenase [NAD(+)], cytoplasmic (Gpd1)
2. Isopentadecanoyl-CoA + Glycerol 3-phosphate => Coenzyme A + LysoPA(i-15:0/0:0); catalysed by Glycerol-3-phosphate acyltransferase